Fatty acid metabolism - Wolbachia endosymbiont of Frankliniella intonsa
KEGG pathway wend01212
Organism: Wolbachia endosymbiont of Frankliniella intonsa (Prokaryotes > Bacteria > Alphaproteobacteria > Wolbachia)
The steps and any description are KEGG's general ones. This genome's genes are matched to them by orthology.
Class: Pathway map

Fatty acid biosynthesis, elongation (module M00083, complete in this genome)
(1) Acetyl-[acyl-carrier protein] + Malonyl-[acyl-carrier protein] => Acetoacetyl-[acp]. Acetyl-[acyl-carrier protein] + Malonyl-[acyl-carrier protein] <=> Acetoacetyl-[acp] + CO2 + Acyl-carrier protein (R04355, EC 2.3.1.179). Catalysed by 3-oxoacyl-[acyl-carrier-protein] synthase II: fabF (M3L71_01355).
(2) Acetoacetyl-[acp] => (3R)-3-Hydroxybutanoyl-[acyl-carrier protein]. (3R)-3-Hydroxybutanoyl-[acyl-carrier protein] + NADP+ <=> Acetoacetyl-[acp] + NADPH + H+ (R04533, EC 1.1.1.100). Catalysed by 3-oxoacyl-[acyl-carrier protein] reductase: fabG (M3L71_06350).
(3) (3R)-3-Hydroxybutanoyl-[acyl-carrier protein] => But-2-enoyl-[acyl-carrier protein]. (3R)-3-Hydroxybutanoyl-[acyl-carrier protein] <=> But-2-enoyl-[acyl-carrier protein] + H2O (R04428, EC 4.2.1.59). Catalysed by 3-hydroxyacyl-[acyl-carrier-protein] dehydratase: fabZ (M3L71_00770).
(4) But-2-enoyl-[acyl-carrier protein] => Butyryl-[acp]. Butyryl-[acp] + NAD+ <=> But-2-enoyl-[acyl-carrier protein] + NADH + H+ (R04429, EC 1.3.1.9). Catalysed by enoyl-[acyl-carrier protein] reductase I: M3L71_04300; enoyl-[acyl-carrier protein] reductase II: M3L71_02205. Alternatively: Butyryl-[acp] + NADP+ <=> But-2-enoyl-[acyl-carrier protein] + NADPH + H+ (R04430, EC 1.3.1.10). Catalysed by enoyl-[acyl-carrier protein] reductase I: M3L71_04300.
(5) Butyryl-[acp] + Malonyl-[acyl-carrier protein] => 3-Oxohexanoyl-[acp]. Butyryl-[acp] + Malonyl-[acyl-carrier protein] <=> 3-Oxohexanoyl-[acp] + CO2 + Acyl-carrier protein (R04952, EC 2.3.1.179). Catalysed by 3-oxoacyl-[acyl-carrier-protein] synthase II: fabF.
(6) 3-Oxohexanoyl-[acp] => (3R)-3-Hydroxyhexanoyl-[acyl-carrier protein]. (3R)-3-Hydroxyhexanoyl-[acyl-carrier protein] + NADP+ <=> 3-Oxohexanoyl-[acp] + NADPH + H+ (R04953, EC 1.1.1.100). Catalysed by 3-oxoacyl-[acyl-carrier protein] reductase: fabG.
(7) (3R)-3-Hydroxyhexanoyl-[acyl-carrier protein] => trans-Hex-2-enoyl-[acp]. (3R)-3-Hydroxyhexanoyl-[acyl-carrier protein] <=> trans-Hex-2-enoyl-[acp] + H2O (R04954, EC 4.2.1.59). Catalysed by 3-hydroxyacyl-[acyl-carrier-protein] dehydratase: fabZ.
(8) trans-Hex-2-enoyl-[acp] => Hexanoyl-[acp]. Hexanoyl-[acp] + NAD+ <=> trans-Hex-2-enoyl-[acp] + NADH + H+ (R04955, EC 1.3.1.9). Catalysed by enoyl-[acyl-carrier protein] reductase I: M3L71_04300; enoyl-[acyl-carrier protein] reductase II: M3L71_02205. Alternatively: Hexanoyl-[acp] + NADP+ <=> trans-Hex-2-enoyl-[acp] + NADPH + H+ (R04956, EC 1.3.1.10). Catalysed by enoyl-[acyl-carrier protein] reductase I: M3L71_04300.
(9) Hexanoyl-[acp] + Malonyl-[acyl-carrier protein] => 3-Oxooctanoyl-[acp]. Hexanoyl-[acp] + Malonyl-[acyl-carrier protein] <=> 3-Oxooctanoyl-[acp] + CO2 + Acyl-carrier protein (R04957, EC 2.3.1.179). Catalysed by 3-oxoacyl-[acyl-carrier-protein] synthase II: fabF.
(10) 3-Oxooctanoyl-[acp] => (3R)-3-Hydroxyoctanoyl-[acyl-carrier protein]. (3R)-3-Hydroxyoctanoyl-[acyl-carrier protein] + NADP+ <=> 3-Oxooctanoyl-[acp] + NADPH + H+ (R04536, EC 1.1.1.100). Catalysed by 3-oxoacyl-[acyl-carrier protein] reductase: fabG.
(11) (3R)-3-Hydroxyoctanoyl-[acyl-carrier protein] => trans-Oct-2-enoyl-[acp]. (3R)-3-Hydroxyoctanoyl-[acyl-carrier protein] <=> trans-Oct-2-enoyl-[acp] + H2O (R04537, EC 4.2.1.59). Catalysed by 3-hydroxyacyl-[acyl-carrier-protein] dehydratase: fabZ.
(12) trans-Oct-2-enoyl-[acp] => Octanoyl-[acp]. Octanoyl-[acp] + NAD+ <=> trans-Oct-2-enoyl-[acp] + NADH + H+ (R04958, EC 1.3.1.9). Catalysed by enoyl-[acyl-carrier protein] reductase I: M3L71_04300; enoyl-[acyl-carrier protein] reductase II: M3L71_02205. Alternatively: Octanoyl-[acp] + NADP+ <=> trans-Oct-2-enoyl-[acp] + NADPH + H+ (R04959, EC 1.3.1.10). Catalysed by enoyl-[acyl-carrier protein] reductase I: M3L71_04300.
(13) Octanoyl-[acp] + Malonyl-[acyl-carrier protein] => 3-Oxodecanoyl-[acp]. Octanoyl-[acp] + Malonyl-[acyl-carrier protein] <=> 3-Oxodecanoyl-[acp] + CO2 + Acyl-carrier protein (R04960, EC 2.3.1.179). Catalysed by 3-oxoacyl-[acyl-carrier-protein] synthase II: fabF.
(14) 3-Oxodecanoyl-[acp] => (3R)-3-Hydroxydecanoyl-[acyl-carrier protein]. (3R)-3-Hydroxydecanoyl-[acyl-carrier protein] + NADP+ <=> 3-Oxodecanoyl-[acp] + NADPH (R04534, EC 1.1.1.100). Catalysed by 3-oxoacyl-[acyl-carrier protein] reductase: fabG.
(15) (3R)-3-Hydroxydecanoyl-[acyl-carrier protein] => trans-Dec-2-enoyl-[acp]. (3R)-3-Hydroxydecanoyl-[acyl-carrier protein] <=> trans-Dec-2-enoyl-[acp] + H2O (R04535, EC 4.2.1.59). Catalysed by 3-hydroxyacyl-[acyl-carrier-protein] dehydratase: fabZ.
(16) trans-Dec-2-enoyl-[acp] => Decanoyl-[acp]. Decanoyl-[acp] + NAD+ <=> trans-Dec-2-enoyl-[acp] + NADH + H+ (R04961, EC 1.3.1.9). Catalysed by enoyl-[acyl-carrier protein] reductase I: M3L71_04300; enoyl-[acyl-carrier protein] reductase II: M3L71_02205. Alternatively: Decanoyl-[acp] + NADP+ <=> trans-Dec-2-enoyl-[acp] + NADPH + H+ (R04962, EC 1.3.1.10). Catalysed by enoyl-[acyl-carrier protein] reductase I: M3L71_04300.
(17) Decanoyl-[acp] + Malonyl-[acyl-carrier protein] => 3-Oxododecanoyl-[acp]. Decanoyl-[acp] + Malonyl-[acyl-carrier protein] <=> 3-Oxododecanoyl-[acp] + CO2 + Acyl-carrier protein (R04963, EC 2.3.1.179). Catalysed by 3-oxoacyl-[acyl-carrier-protein] synthase II: fabF.
(18) 3-Oxododecanoyl-[acp] => (3R)-3-Hydroxydodecanoyl-[acyl-carrier protein]. (3R)-3-Hydroxydodecanoyl-[acyl-carrier protein] + NADP+ <=> 3-Oxododecanoyl-[acp] + NADPH + H+ (R04964, EC 1.1.1.100). Catalysed by 3-oxoacyl-[acyl-carrier protein] reductase: fabG.
(19) (3R)-3-Hydroxydodecanoyl-[acyl-carrier protein] => trans-Dodec-2-enoyl-[acp]. (3R)-3-Hydroxydodecanoyl-[acyl-carrier protein] <=> trans-Dodec-2-enoyl-[acp] + H2O (R04965, EC 4.2.1.59). Catalysed by 3-hydroxyacyl-[acyl-carrier-protein] dehydratase: fabZ.
(20) trans-Dodec-2-enoyl-[acp] => Dodecanoyl-[acyl-carrier protein]. Dodecanoyl-[acyl-carrier protein] + NAD+ <=> trans-Dodec-2-enoyl-[acp] + NADH + H+ (R04724, EC 1.3.1.9). Catalysed by enoyl-[acyl-carrier protein] reductase I: M3L71_04300; enoyl-[acyl-carrier protein] reductase II: M3L71_02205. Alternatively: Dodecanoyl-[acyl-carrier protein] + NADP+ <=> trans-Dodec-2-enoyl-[acp] + NADPH + H+ (R04725, EC 1.3.1.10). Catalysed by enoyl-[acyl-carrier protein] reductase I: M3L71_04300.
(21) Dodecanoyl-[acyl-carrier protein] + Malonyl-[acyl-carrier protein] => 3-Oxotetradecanoyl-[acp]. Dodecanoyl-[acyl-carrier protein] + Malonyl-[acyl-carrier protein] <=> 3-Oxotetradecanoyl-[acp] + CO2 + Acyl-carrier protein (R04726, EC 2.3.1.179). Catalysed by 3-oxoacyl-[acyl-carrier-protein] synthase II: fabF.
(22) 3-Oxotetradecanoyl-[acp] => (3R)-3-Hydroxytetradecanoyl-[acyl-carrier protein]. (3R)-3-Hydroxytetradecanoyl-[acyl-carrier protein] + NADP+ <=> 3-Oxotetradecanoyl-[acp] + NADPH + H+ (R04566, EC 1.1.1.100). Catalysed by 3-oxoacyl-[acyl-carrier protein] reductase: fabG.
(23) (3R)-3-Hydroxytetradecanoyl-[acyl-carrier protein] => trans-Tetradec-2-enoyl-[acp]. (3R)-3-Hydroxytetradecanoyl-[acyl-carrier protein] <=> trans-Tetradec-2-enoyl-[acp] + H2O (R04568, EC 4.2.1.59). Catalysed by 3-hydroxyacyl-[acyl-carrier-protein] dehydratase: fabZ.
(24) trans-Tetradec-2-enoyl-[acp] => Tetradecanoyl-[acp]. Tetradecanoyl-[acp] + NAD+ <=> trans-Tetradec-2-enoyl-[acp] + NADH + H+ (R04966, EC 1.3.1.9). Catalysed by enoyl-[acyl-carrier protein] reductase I: M3L71_04300; enoyl-[acyl-carrier protein] reductase II: M3L71_02205. Alternatively: Tetradecanoyl-[acp] + NADP+ <=> trans-Tetradec-2-enoyl-[acp] + NADPH + H+ (R04967, EC 1.3.1.10). Catalysed by enoyl-[acyl-carrier protein] reductase I: M3L71_04300.
(25) Tetradecanoyl-[acp] + Malonyl-[acyl-carrier protein] => 3-Oxohexadecanoyl-[acp]. Tetradecanoyl-[acp] + Malonyl-[acyl-carrier protein] <=> 3-Oxohexadecanoyl-[acp] + CO2 + Acyl-carrier protein (R04968, EC 2.3.1.179). Catalysed by 3-oxoacyl-[acyl-carrier-protein] synthase II: fabF.
(26) 3-Oxohexadecanoyl-[acp] => (3R)-3-Hydroxypalmitoyl-[acyl-carrier protein]. (3R)-3-Hydroxypalmitoyl-[acyl-carrier protein] + NADP+ <=> 3-Oxohexadecanoyl-[acp] + NADPH + H+ (R04543, EC 1.1.1.100). Catalysed by 3-oxoacyl-[acyl-carrier protein] reductase: fabG.
(27) (3R)-3-Hydroxypalmitoyl-[acyl-carrier protein] => trans-Hexadec-2-enoyl-[acp]. (3R)-3-Hydroxypalmitoyl-[acyl-carrier protein] <=> trans-Hexadec-2-enoyl-[acp] + H2O (R04544, EC 4.2.1.59). Catalysed by 3-hydroxyacyl-[acyl-carrier-protein] dehydratase: fabZ.
(28) trans-Hexadec-2-enoyl-[acp] => Hexadecanoyl-[acp]. Hexadecanoyl-[acp] + NAD+ <=> trans-Hexadec-2-enoyl-[acp] + NADH + H+ (R04969, EC 1.3.1.9). Catalysed by enoyl-[acyl-carrier protein] reductase I: M3L71_04300; enoyl-[acyl-carrier protein] reductase II: M3L71_02205. Alternatively: Hexadecanoyl-[acp] + NADP+ <=> trans-Hexadec-2-enoyl-[acp] + NADPH + H+ (R04970, EC 1.3.1.10). Catalysed by enoyl-[acyl-carrier protein] reductase I: M3L71_04300.

Fatty acid biosynthesis, initiation (module M00082, partly present)
(1) Acetyl-CoA => Malonyl-CoA. Reaction R00742. No gene is listed for this step.
(2) Malonyl-CoA => Malonyl-[acyl-carrier protein]. Malonyl-CoA + Acyl-carrier protein <=> CoA + Malonyl-[acyl-carrier protein] (R01626, EC 2.3.1.39). Catalysed by [acyl-carrier-protein] S-malonyltransferase: fabD (M3L71_02825).
(3) From the substrate of step 1: Acetyl-CoA => Acetyl-[acyl-carrier protein]. Reaction R01624. No gene is listed for this step.
(4) Acetyl-[acyl-carrier protein] + Malonyl-[acyl-carrier protein] => Acetoacetyl-[acp]. Reaction R04355 (fabF), as in step 1 of module M00083.
- Alternative to steps 3-4: Acetyl-CoA + Malonyl-[acyl-carrier protein] => Acetoacetyl-[acp]. Acetyl-CoA + Malonyl-[acyl-carrier protein] <=> Acetoacetyl-[acp] + CoA + CO2 (R10707, EC 2.3.1.180). Catalysed by 3-oxoacyl-[acyl-carrier-protein] synthase III: M3L71_07230.

Further reactions
- Hexadecanoyl-[acp] => 3-Oxostearoyl-[acp]. Hexadecanoyl-[acp] + Malonyl-[acyl-carrier protein] <=> 3-Oxostearoyl-[acp] + Acyl-carrier protein + CO2 (R07762, EC 2.3.1.179). Catalysed by 3-oxoacyl-[acyl-carrier-protein] synthase II: fabF.
- 3-Oxostearoyl-[acp] => (3R)-3-Hydroxyoctadecanoyl-[acyl-carrier protein]. 3-Oxostearoyl-[acp] + NADPH + H+ <=> (3R)-3-Hydroxyoctadecanoyl-[acyl-carrier protein] + NADP+ (R07763, EC 1.1.1.100). Catalysed by 3-oxoacyl-[acyl-carrier protein] reductase: fabG.
- (3R)-3-Hydroxyoctadecanoyl-[acyl-carrier protein] => (2E)-Octadecenoyl-[acp]. (3R)-3-Hydroxyoctadecanoyl-[acyl-carrier protein] <=> (2E)-Octadecenoyl-[acp] + H2O (R07764, EC 2.3.1.-, 4.2.1.-). Catalysed by 3-hydroxyacyl-[acyl-carrier-protein] dehydratase: fabZ.
- (2E)-Octadecenoyl-[acp] => Octadecanoyl-[acyl-carrier protein]. (2E)-Octadecenoyl-[acp] + NADH + H+ <=> Octadecanoyl-[acyl-carrier protein] + NAD+ (R07765, EC 1.3.1.9). Catalysed by enoyl-[acyl-carrier protein] reductase I: M3L71_04300; enoyl-[acyl-carrier protein] reductase II: M3L71_02205.

Modules complete in this genome
- Fatty acid biosynthesis, elongation (M00083)
